Model Exported from COBRA Toolbox (SBRCNottingham/CnecatorGSM): Transport
Organism: Cupriavidus necator H16
4 reactions and 25 genes.
The model file names no subsystems; reactions are grouped by the subsystem or pathway that their identifiers have in BiGG, VMH, KEGG or MetaCyc, so a group may be only a fragment of its pathway.

1. 1.10.2.2-RXN
   M Ubiquinols [cytosol] + 2 M Oxidized cytochromes [cytosol] ⇌ 2 M Reduced cytochromes [cytosol] + M Ubiquinones [cytosol] + 2 M PROTON p [periplasm]
   Genes: qcrA [H16_A3398] and qcrB [H16_A3397] and qcrC [H16_A3396]

2. ATPSynth
   phosphate [cytosol] + ADP [cytosol] + 4 M PROTON p [periplasm] ⇌ ATP [cytosol] + H2O [cytosol] + 3 H+ [cytosol]
   Genes: atpA [H16_A3639] and atpD [H16_A3637] and atpE [H16_A3642] and atpF [H16_A3641] and atpH [H16_A3640] and atpC [H16_A3636] and atpG [H16_A3638] and atpI [H16_A3644] and atpB [H16_A3643]

3. CYTO_OXIDASE_aa3_cbb3
   0.5 oxygen [cytosol] + 2 M Reduced cytochromes [cytosol] + 4 H+ [cytosol] → H2O [cytosol] + 2 M Oxidized cytochromes [cytosol] + 2 M PROTON p [periplasm]
   Genes: (ctaC [H16_A0342] and ctaD [H16_A0343] and ctaE [H16_A0347] and ctaG [H16_A0345]) or (coxM [H16_B2062] and coxN [H16_B2061] and coxO [H16_B2060] and coxP [H16_B2059] and coxQ [H16_B2058]) or (ccoN [H16_A2319] and ccoO [H16_A2318] and ccoQ [H16_A2317] and ccoP [H16_A2316])

4. Fructose ABC transporter
   ATP [cytosol] + H2O [cytosol] + Fructose external [extracellular space] → β-D-fructofuranose [cytosol] + phosphate [cytosol] + ADP [cytosol] + H+ [cytosol]

Genes: qcrA, qcrB, qcrC, ctaC, ctaD, ctaE, ctaG, coxM, coxN, coxO, coxP, coxQ, ccoN, ccoO, ccoQ, ccoP, atpA, atpD, atpE, atpF, atpH, atpC, atpG, atpI, atpB